One subsystem of Model Exported from COBRA Toolbox (emilpaulitz/PCM), a genome-scale metabolic model of Arabidopsis thaliana: 4 reactions and 6 genes.

- Homocysteine + 5-Methyltetrahydropteroyltri-L-glutamate => L-Methionine + Tetrahydropteroyltri-L-glutamate in the chloroplast. 5-Methyltetrahydropteroyltri-L-glutamate:L-homocysteine S-methyltransferase (EC 2.1.1.14), encoded by lcl_JAAGAX010000002.1_prot_KAF2322326.1_849 or lcl_JAAGAX010000008.1_prot_KAF2306898.1_379 or lcl_JAAGAX010000010.1_prot_KAF2300032.1_861 or lcl_JAAGAX010000016.1_prot_KAF2288130.1_2279.
- Adenosine 5-triphosphate + Homoserine => Adenosine 5-diphosphate + H+, proton + O-Phosphohomoserine in the chloroplast. H-Ser kinase (EC 2.7.1.39), encoded by GH714_022841.
- Dehydroalanine => 2-Iminopropanoate in the chloroplast. R11100 (EC 4.1.99.1, 4.1.99.2, 4.3.1.17, 4.3.3.8), encoded by P25306. Evidence and GPR from Uniprot or BRENDA
- H2O, water + 2-Iminopropanoate => Ammonia + Pyruvate in the chloroplast. 2-iminopropanoate aminohydrolase (EC 3.5.99.10, 4.1.99.1, 4.1.99.2, 4.3.1.17), encoded by P25306. Evidence and GPR from Uniprot or BRENDA

Subsystem: MetaCyc:L-methionine biosynthesis II